One subsystem of AGORA2 Staphylococcus aureus M0769, a genome-scale metabolic model of Staphylococcus aureus M0769, version 2.01: 4 reactions and 3 genes.

- 4-Aminobutanal + H2O + NAD+ -> 4-Aminobutanoate + 2 H+ + NADH in the cytosol. Aminobutyraldehyde Dehydrogenase (EC 1.2.1.-, 1.2.1.19, 1.2.1.3), encoded by U3C_RS14400 or U3C_RS13480. Rhea 19108; KEGG R02549; MetaNetX MNXR95191.
- 4-Aminobutanal + H2O + NADP+ <-> 4-Aminobutanoate + 2 H+ + NADPH in the cytosol. 4-Aminobutyraldehyde:nad[c]+ oxidoreductase (EC 1.2.1.3), encoded by U3C_RS13480 or U3C_RS14400. MetaNetX MNXR14923.
- L-aspartate + H+ -> beta-alanine + CO2 in the cytosol. Aspartate 1-Decarboxylase (EC 4.1.1.11, 4.1.1.15), encoded by 1158695.3.2501.peg. Rhea 19500; KEGG R00489; MetaNetX MNXR96077.
- beta-Aminopropion aldehyde + H2O + NAD+ -> beta-alanine + 2 H+ + NADH in the cytosol. Beta-Aminopropion Aldehyde:NAD+ Oxidoreductase, encoded by U3C_RS14400 or U3C_RS13480. MetaNetX MNXR95891.

Subsystem: Beta-alanine metabolism